One subsystem of Path2Models BMID000000141029, a genome-scale metabolic model of Burkholderia pseudomallei (strain 1710b): 2 reactions and 7 genes.
The model assigns no subsystems; reactions are grouped by the KEGG pathway of their KEGG reaction, so a group may be only a fragment of its pathway. Arrows are two-way because the pipeline did not curate directions.

reaction | equation | compartment | EC | gene rule | PMID
4-keto-anhydrotetracycline:FADH2 oxidoreductase (7-halogenating) | 2 H2O + FAD + 4-Dedimethylamine-4-oxo-anhydro-7-Cl-tetracycline ⇌ H(+) + FADH2 + dioxygen + Cl(-) + 4-Dedimethylamino-4-oxo-anhydrotetracycline | intracellular | 1.14.14.- | BURPS1710b_A0003 or BURPS1710b_A1117 | -
Acetyl-CoA:carbon-dioxide ligase (ADP-forming) | H(+) + malonyl-CoA(5-) + ADP + phosphate ⇌ acetyl-CoA(4-) + ATP + bicarbonate | intracellular | 6.4.1.2 | BURPS1710b_2679 or BURPS1710b_3500 or BURPS1710b_3501 or BURPS1710b_A0766 or BURPS1710b_A1721 | -

Subsystem: Tetracycline biosynthesis